One subsystem of AGORA2 Campylobacter jejuni subsp jejuni CG8486, a genome-scale metabolic model of Campylobacter jejuni subsp jejuni CG8486, version 2.01: 4 reactions and 4 genes.

- D-Fructose 1-phosphate <-> Dihydroxyacetone phosphate + D-Glyceraldehyde in the cytosol. D-Fructose 1-Phosphate D-Glyceraldehyde-3-Phosphate-Lyase (EC 4.1.2.13), encoded by Cj8486_0605.
- GDP-alpha-D-mannose(2-) -> GDP-4-dehydro-6-deoxy-alpha-D-mannose(2-) + H2O in the cytosol. GDP-D-Mannose Dehydratase (EC 4.2.1.47), encoded by Cj8486_1469c.
- GDP-4-dehydro-6-deoxy-alpha-D-mannose(2-) + H+ + NADPH -> GDP-L-fucose(2-) + NADP+ in the cytosol. GDP-L-Fucose Synthase (EC 1.1.1.271), encoded by Cj8486_1470c.
- D-Mannose 1-phosphate <-> D-Mannose 6-phosphate in the cytosol. Phosphomannomutase (EC 5.4.2.8), encoded by Cj8486_1449c.

Genes: Cj8486_0605, Cj8486_1470c, Cj8486_1469c, Cj8486_1449c

Subsystem: Fructose and mannose metabolism